poly(3-O-beta-D-glucopyranosyl-N-acetylgalactosamine 1-phosphate) wall teichoic acid biosynthesis in Nostoc punctiforme
Subsystem of Nostoc-punctiforme (paromita98/RECONSTRUCTION-OF-GENOME-SCALE-METABOLIC-MODEL), a genome-scale metabolic model of Nostoc punctiforme. It holds 4 reactions and 15 genes.

reaction | equation | compartment | EC | gene rule | PMID
rxn00062_c0: ATP phosphohydrolase (protein-secreting) | H2O + ATP → Phosphate + H+ + ADP | cytosol | 7.1.2.2, 3.6.3.14 | NC_010628_1_6021004_6022416 or NC_010628_1_1018547_1017063 or NC_010628_1_1054038_1054808 or NC_010628_1_3393482_3395239 or NC_010628_1_5156627_5155875 or NC_010628_1_5157981_5157202 or NC_010628_1_5203487_5204953 or NC_010628_1_5897010_5896237 or NC_010628_1_5921356_5920196 or NC_010628_1_6645883_6647358 or NC_010628_1_6647780_6649246 or NC_010628_1_7094219_7092741 or NC_010628_1_7277148_7278608 or NC_010628_1_8145665_8144184 | -
rxn00292_c0: UDP-N-acetyl-D-glucosamine 2-epimerase | H2O + UDP-N-acetylglucosamine → UDP + N-Acetyl-D-mannosamine | cytosol | 5.1.3.14 | NC_010628_1_3128709_3127615 | -
rxn00297_c0: UDP-N-acetyl-D-glucosamine 2-epimerase | UDP-N-acetylglucosamine ⇌ UDP-N-acetyl-D-mannosamine | cytosol | 5.1.3.14 | NC_010628_1_3128709_3127615 | -
rxn01953_c0: N-acetyl-D-mannosamine N-acetylmannosaminohydrolase | H2O + UDP-N-acetyl-D-mannosamine → UDP + N-Acetyl-D-mannosamine | cytosol | 5.1.3.14 | NC_010628_1_3128709_3127615 | -

Genes: NC_010628_1_6021004_6022416, NC_010628_1_1018547_1017063, NC_010628_1_1054038_1054808, NC_010628_1_3393482_3395239, NC_010628_1_5156627_5155875, NC_010628_1_5157981_5157202, NC_010628_1_5203487_5204953, NC_010628_1_5897010_5896237, NC_010628_1_5921356_5920196, NC_010628_1_6645883_6647358, NC_010628_1_6647780_6649246, NC_010628_1_7094219_7092741, NC_010628_1_7277148_7278608, NC_010628_1_8145665_8144184, NC_010628_1_3128709_3127615